AGORA2 Streptococcus pneumoniae GA16121: Plant polysaccharide degradation
Organism: Streptococcus pneumoniae GA16121
8 reactions and 1 gene.

reaction | equation | compartment | EC | gene rule | PMID
GALS3: a-galactosidase (melibiose) | H2O + Melibiose → D-Galactose + D-glucose | cytosol | 3.2.1.22 | SPAR38_RS12410 | -
STYSGH: a-galactosidase (stachyose) | H2O + Stachyose ⇌ D-Galactose + Raffinose | cytosol | 3.2.1.22 | SPAR38_RS12410 | -
RAFGH: Raffinose galactohydrolase | H2O + Raffinose → D-Galactose + Sucrose | cytosol | 3.2.1.22 | SPAR38_RS12410 | -
SUCR: sucrose hydrolyzing enzyme | H2O + Sucrose → D-Fructose + D-glucose | cytosol | 3.2.1.26 | - | -
INULINASE: Inulin degradation by beta-2->1-fructanase | 29 H2O + Chicory inulin → 29 D-Fructose + D-glucose | cytosol | - | - | -
KESTOASEe: Beta-2-1 fructan degradation, extracellular | 2 H2O + Kestose (2 fru, 1 glc inulin-type fructo-oligosaccharide) → 2 D-Fructose + D-glucose | extracellular space | 3.2.1.65 | - | -
KESTOPTASEe: Beta-2-1 fructan degradation, extracellular | 4 H2O + Kestopentaose (4 fru, 1 glc inulin-type fructo-oligosaccharide) → 4 D-Fructose + D-glucose | extracellular space | 3.2.1.65 | - | -
KESTOTTRASEe: Beta-2-1 fructan degradation, extracellular | 3 H2O + Kestotetraose (3 fru, 1 glc inulin-type fructo-oligosaccharide) → 3 D-Fructose + D-glucose | extracellular space | 3.2.1.65 | - | -